A_muciniphila_BAA835 (cumbof/muODE): assimilatory sulfate reduction III
Organism: an organism or community that the file does not name
5 reactions and 4 genes.

1. ATP:sulfate adenylyltransferase, EC 2.7.7.4
   ATP + Sulfate <=> PPi + APS  (cytosol)
   Genes: NC_010655_1_1300 and NC_010655_1_1301
   KEGG R00529; MetaNetX MNXR104240

2. AMP,sulfite:thioredoxin-disulfide oxidoreductase(adenosine-5'-phosphosulfate-forming), EC 1.8.4.10
   APS + trdrd => H+ + AMP + Sulfite + trdox  (cytosol)
   Genes: NC_010655_1_1302
   KEGG R07176; MetaNetX MNXR95901

3. hydrogen-sulfide:NADP+ oxidoreductase, EC 1.8.1.2
   3 H+ + 3 NADPH + Sulfite => 3 H2O + 3 NADP + H2S  (cytosol)
   Genes: NC_010655_1_1296
   KEGG R00858; MetaNetX MNXR104650

4. Hydrogen selenide:NADP+ oxidoreductase, EC 1.8.1.2
   3 H2O + 4 NADP + Selenide <=> 2 H+ + 4 NADPH + Selenite  (cytosol)
   Genes: NC_010655_1_1296

5. ATP:selenate adenylyltransferase, EC 2.7.7.4
   ATP + Selenate => PPi + H+ + Adenylylselenate  (cytosol)
   Genes: NC_010655_1_1300 and NC_010655_1_1301
   KEGG R04929; MetaNetX MNXR109227